Gut microbiome atlas model msp_0154: Ubiquinone and other terpenoid-quinone biosynthesis
Organism: Fusicatenibacter saccharivorans (metagenomic species pangenome msp_0154)
12 reactions.
The model file names no subsystems; reactions are grouped by the subsystem or pathway that their identifiers have in BiGG, VMH, KEGG or MetaCyc, so a group may be only a fragment of its pathway.

- 2-Oxoglutarate + L-Tyrosine ⇌ L-Glutamate + p-hydroxyphenylpyruvate in the cytosol. L-Tyrosine:2-oxoglutarate aminotransferase (EC 2.6.1.1, 2.6.1.1, 2.6.1.9, 2.6.1.5, 2.6.1.57, 2.6.1.9), no gene assigned.
- ATP + CoA + H+ + Succinylbenzoate → PPi + AMP + Succinylbenzoyl-CoA in the cytosol. O-Succinylbenzoate:CoA ligase (AMP-forming) (EC 6.2.1.26), no gene assigned.
- H+ + Succinylbenzoyl-CoA → H2O + 1,4-Dihydroxy-2-naphthoyl-CoA in the cytosol. rxn05024 (EC 4.1.3.36), no gene assigned.
- S-Adenosyl-L-methionine + 2-Octaprenyl-6-hydroxyphenol → S-Adenosyl-homocysteine + H+ + 2-Octaprenyl-6-methoxyphenol in the cytosol. 2-octaprenyl-6-hydroxyphenol methylase (EC 2.1.1.64), no gene assigned.
- S-Adenosyl-L-methionine + 2-Octaprenyl-3-methyl-5-hydroxy-6-methoxy-1,4-benzoquinone ⇌ S-Adenosyl-homocysteine + Ubiquinone-8 in the cytosol. 3-demethylubiquinone-9 3-o-methyltransferase (EC 2.1.1.64), no gene assigned.
- S-Adenosyl-L-methionine + 3-Polyprenylcatechol ⇌ S-Adenosyl-homocysteine + 2-Polyprenyl-6-methoxyphenol in the cytosol. S-adenosyl-L-methionine:3-polyprenylcatechol 1-O-methyltransferase (EC 2.1.1.-), no gene assigned.
- S-Adenosyl-L-methionine + 2-Octaprenyl-6-methoxy-1,4-benzoquinone → S-Adenosyl-homocysteine + H+ + 2-Octaprenyl-3-methyl-6-methoxy-1,4-benzoquinone in the cytosol. rxn03397 (EC 2.1.1.-), no gene assigned.
- S-Adenosyl-L-methionine + Demethylphylloquinone → S-Adenosyl-homocysteine + H+ + Vitamin K1 in the cytosol. rxn04674 (EC 2.1.1.-), no gene assigned.
- S-Adenosyl-L-methionine + gamma-Tocopherol → S-Adenosyl-homocysteine + H+ + Vitamin E in the cytosol. S-adenosyl-L-methionine:gamma-tocopherol 5-O-methyltransferase (EC 2.1.1.95), no gene assigned.
- S-Adenosyl-L-methionine + H+ + 2dmmq7 → S-Adenosyl-homocysteine + mql7 in the cytosol. s-adenosylmethione:2-demethylmenaquinol methyltransferase (EC 2.1.1.-), no gene assigned.
- S-Adenosyl-L-methionine + delta-Tocopherol → S-Adenosyl-homocysteine + H+ + beta-Tocopherol in the cytosol. rxn07335 (EC 2.1.1.95), no gene assigned.
- 2-Succinyl-5-enolpyruvyl-6-hydroxy-3-cyclohexene-1-carboxylate → Pyruvate + SHCHC in the cytosol. 2-succinyl-6-hydroxy-2,4-cyclohexadiene-1-carboxylate synthase (EC 4.2.99.20), no gene assigned.